One subsystem of refData_noConstraints (opencobra/cobratoolbox), a genome-scale metabolic model of Homo sapiens: 869 reactions and 91 genes (part 3 of 6).

- H2O + CoA + NAD+ + FAD + 5,8,11,14,17-eicosapentenoylcoa → H+ + NADH + Acetyl-CoA + FADH2 + 3,6,9,12,15-octadecapentenoylcoa in the mitochondrion. fatty acid beta oxidation(C20:5-->C18:5)m, encoded by ACADVL and HADHA and HADHB. PMID 20195903, 20490924. one cycle of beta oxidation
- 3,6,9,12,15-octadecapentenoylcoa → 2,6,9,12,15-octadecapentenoylcoa in the mitochondrion. isomerization(C18:5)m, encoded by ECI1. cis-delta3->trans-delta2 isomerase
- H2O + CoA + NAD+ + 2,6,9,12,15-octadecapentenoylcoa → H+ + NADH + Acetyl-CoA + 4,7,10,13-hexadecatetraenoylcoa in the mitochondrion. fatty acid beta oxidation(C18:5-->C16:4)m, encoded by ACADVL and HADHA and HADHB. PMID 20195903, 20490924.
- L-Carnitine + clupanodonyl CoA → CoA + clupanodonyl carnitine in the cytosol. carnitine O-palmitoyltransferase (EC 2.3.1.21), encoded by (CPT1B) or (CPT1B) or (CPT1B) or (CPT1C) or (CPT1A) or (CPT1B).
- clupanodonyl carnitine [cytosol] → clupanodonyl carnitine [mitochondrion]. transport into the mitochondria (carnitine), encoded by SLC25A20.
- CoA + clupanodonyl carnitine → L-Carnitine + clupanodonyl CoA in the mitochondrion. carnitine transferase, encoded by CPT2.
- Acetyl-CoA + L-Carnitine ⇌ CoA + O-acetylcarnitine in the cytosol. carnitine O-acetyltransferase (EC 2.3.1.7), encoded by CRAT. PMID 11257506, 7829107.
- L-Carnitine + docosa-4,7,10,13,16-pentaenoyl coenzyme A → CoA + docosa-4,7,10,13,16-pentaenoyl carnitine in the cytosol. carnitine O-palmitoyltransferase (EC 2.3.1.21), encoded by (CPT1B) or (CPT1B) or (CPT1B) or (CPT1C) or (CPT1A) or (CPT1B).
- docosa-4,7,10,13,16-pentaenoyl carnitine [cytosol] → docosa-4,7,10,13,16-pentaenoyl carnitine [mitochondrion]. transport into the mitochondria (carnitine), encoded by SLC25A20.
- CoA + docosa-4,7,10,13,16-pentaenoyl carnitine → L-Carnitine + docosa-4,7,10,13,16-pentaenoyl coenzyme A in the mitochondrion. carnitine transferase, encoded by CPT2.
- 2 H2O + 2 CoA + 2 NAD+ + docosa-4,7,10,13,16-pentaenoyl coenzyme A → 2 H+ + 2 NADH + 2 Acetyl-CoA + gamma-linolenoyl-CoA(4-) in the mitochondrion. Beta oxidation of fatty acid (EC 4.2.1.74), encoded by (ACADM) or (ACADS). _2 rounds of beta-ox, plus a loss of 2 degrees of desatuartion, so no fad is oxidized peroxisomal (very long chain FA) c22:5,n-6 -> c18:3, n-6 - final '6' in abbreviation indicates omega6 FA 4 step FAO lumped for 2 rounds  also includes EC 1.1.1.35, 1.1.1.211, 1.3.3.6, 4.2.1.17, 4.2.1.74 NJ
- 2 O2 + 5 H2O + 5 CoA + 5 NAD+ + gamma-linolenoyl-CoA(4-) → 5 H+ + 5 NADH + 5 Acetyl-CoA + 2 Hydrogen peroxide + Octanoyl-CoA (n-C8:0CoA) in the mitochondrion. Beta oxidation of fatty acid (EC 4.2.1.74), encoded by (ACADM) or (ACADS). _5 rounds of beta ox, 3 degrees loss of saturation -> only 2 fad oxidized to fadh2 - in peroxisome, no fad, 1ste set of beta-ox is by acyl-coa oxidase (passes electrons directly to o2 -> h2o2) peroxisomal (very long chain FA) c18:3,n-6 -> c8:0, 4 step FAO lumped for 2 rounds  also includes EC 1.1.1.35, 1.1.1.211, 1.3.3.6, 4.2.1.17, 4.2.1.74 NJ
- H2O + CoA + NAD+ + FAD + gamma-linolenoyl-CoA(4-) → H+ + NADH + Acetyl-CoA + FADH2 + 4,7,10-hexadecatrienoylcoa in the mitochondrion. fatty acid beta oxidation(C18:3-->C16:3)gm, encoded by ACADVL and HADHA and HADHB. PMID 20195903, 20490924.
- FAD + 4,7,10-hexadecatrienoylcoa → FADH2 + 2,4,7,10-hexadecatetraenoylcoa in the mitochondrion. fatty acid beta oxidation(C16:3-->C16:4)gm, encoded by ACADVL.
- H+ + NADPH + 2,4,7,10-hexadecatetraenoylcoa → NADP+ + 3,7,10-hexadecatrienoylcoa in the mitochondrion. fatty acid beta oxidation(C16:4-->C16:3)gm, encoded by DECR1. PMID 7818482.
- 3,7,10-hexadecatrienoylcoa → 2,7,10-hexadecatrienoylcoa in the mitochondrion. isomerization(C16:3)gm, encoded by ECI1.
- H2O + CoA + NAD+ + 2,7,10-hexadecatrienoylcoa → H+ + NADH + Acetyl-CoA + 5,8-tetradecadienoylcoa in the mitochondrion. fatty acid beta oxidation(C16:3-->C14:2)gm, encoded by HADHA and HADHB. PMID 20195903, 20490924.
- H2O + CoA + NAD+ + FAD + 5,8-tetradecadienoylcoa → H+ + NADH + Acetyl-CoA + FADH2 + 3,6-dodecadienoylcoa in the mitochondrion. fatty acid beta oxidation(C14:2-->C12:2)m, encoded by ACADVL and HADHA and HADHB. PMID 20195903, 20490924.
- 3,6-dodecadienoylcoa → 2,6-dodecadienoylcoa in the mitochondrion. isomerization(C12:2)m, encoded by ECI1. delta3-cis/trans-->delta2-trans-enoyl coA isomerase enzyme catalyzes this reaction in mitochondria.
- H2O + CoA + NAD+ + 2,6-dodecadienoylcoa → H+ + NADH + Acetyl-CoA + 4-decenoylcoa in the mitochondrion. fatty acid beta oxidation(C12:2-->C10:1)m, encoded by ECHS1 and HADH and ACAA2. PMID 20195903, 20490924. one cycle of beta oxidation occurs in mitochondria
- FAD + 4-decenoylcoa → FADH2 + 2,4-decadienoylcoa in the mitochondrion. fatty acid beta oxidation(C10:1-->C10:2)m, encoded by (ACOX1) or (ACADM). PMID 15337167. acyl coA dehydrogenase enzyme catalyzes this reaction in  mitochondria.first step of beta oxidation
- H+ + NADPH + 2,4-decadienoylcoa → NADP+ + 3-decenoylcoa in the mitochondrion. reduction(C10:2-->C10:1)m, encoded by DECR1. PMID 7818482. 2,4-dienoyl coA reductase catalyzes this reaction in mitochondria.
- O2 + H2O + CoA + NAD+ + docosa-4,7,10,13,16-pentaenoyl coenzyme A → H+ + NADH + Acetyl-CoA + Hydrogen peroxide + timnodonyl coenzyme A in the mitochondrion. Beta oxidation of long chain fatty acid (EC 4.2.1.74), encoded by (ACADS) or (ACADM). _1 round beta ox - c22:5,n-3 -> c20:5, n-3 - final '3' in abbreviation indicates omega3 FA 4 step FAO lumped for 2 rounds  also includes EC 1.1.1.35, 1.1.1.211, 1.3.3.6, 4.2.1.17, 4.2.1.74 NJ
- FAD + docosa-4,7,10,13,16-pentaenoyl coenzyme A → FADH2 + 2,4,7,10,13,16-docosahexenoylcoa in the mitochondrion. fatty acid beta oxidation(C22:5-->C22:6)m, encoded by ACADVL. acyl coA dehydrogenase
- H+ + NADPH + 2,4,7,10,13,16-docosahexenoylcoa → NADP+ + 3,7,10,13,16-docosapentenoylcoa in the mitochondrion. fatty acid beta oxidation(C22:6-->C22:5)m, encoded by DECR1. PMID 7818482. 2,4-dienoyl coA reductase
- 3,7,10,13,16-docosapentenoylcoa → 2,7,10,13,16-docosapentenoylcoa in the mitochondrion. isomerization(C22:5)m, encoded by ECI1. cis-delta3->trans-delta2 isomerase
- H2O + CoA + NAD+ + 2,7,10,13,16-docosapentenoylcoa → H+ + NADH + Acetyl-CoA + 5,8,11,14-eicosatetraenoylcoa in the mitochondrion. fatty acid beta oxidation(C22:5-->C20:4)m, encoded by HADHA and HADHB. PMID 20195903, 20490924.
- H2O + CoA + NAD+ + FAD + 5,8,11,14-eicosatetraenoylcoa → H+ + NADH + Acetyl-CoA + FADH2 + 3,6,9,12-octadecatetraenoylcoa in the mitochondrion. fatty acid beta oxidation(C20:4-->C18:4)m, encoded by ACADVL and HADHA and HADHB. PMID 20195903, 20490924.
- 3,6,9,12-octadecatetraenoylcoa → 2,6,9,12-octadecatetraenoylcoa in the mitochondrion. isomerization of (C18:4)m, encoded by ECI1. cis-delta3->trans-delta2 isomerase
- H2O + CoA + NAD+ + 2,6,9,12-octadecatetraenoylcoa → H+ + NADH + Acetyl-CoA + 4,7,10-hexadecatrienoylcoa in the mitochondrion. fatty acid beta oxidation (C18:4-->C16:3)m, encoded by HADHA and HADHB. PMID 20195903, 20490924. beta oxidation
- L-Carnitine + dihomo-gamma-linolenyl coenzyme A → CoA + dihomo-gamma-linolenyl carnitine in the cytosol. carnitine O-palmitoyltransferase (EC 2.3.1.21), encoded by (CPT1B) or (CPT1B) or (CPT1B) or (CPT1C) or (CPT1A) or (CPT1B).
- dihomo-gamma-linolenyl carnitine [cytosol] → dihomo-gamma-linolenyl carnitine [mitochondrion]. transport into the mitochondria (carnitine), encoded by SLC25A20.
- CoA + dihomo-gamma-linolenyl carnitine → L-Carnitine + dihomo-gamma-linolenyl coenzyme A in the mitochondrion. carnitine transferase, encoded by CPT2.
- H2O + CoA + NAD+ + FAD + dihomo-gamma-linolenyl coenzyme A → H+ + NADH + Acetyl-CoA + FADH2 + gamma-linolenoyl-CoA(4-) in the mitochondrion. Beta oxidation of fatty acid (EC 4.2.1.74), encoded by (ACADS) or (ACADM). c20:3 -> c18:3 4 step FAO lumped also includes EC 1.1.1.35, 1.1.1.211, 1.3.3.6, 4.2.1.17, 4.2.1.74 NJ
- L-Carnitine + 2,6 dimethylheptanoyl-CoA ⇌ CoA + 2,6 dimethylheptanoyl carnitine in the cytosol. carnitine fatty-acyl transferase (EC 2.3.1.21), no gene assigned. PMID 9819701. made reversible since Keq ~ 0.6. dmhptcoa is  a special case because its biochemical fate has not be elucidated. NJ
- 2,6 dimethylheptanoyl carnitine [cytosol] ⇌ 2,6 dimethylheptanoyl carnitine [mitochondrion]. 2,6 dimethylheptanoyl crn transport, no gene assigned. dmhptcoa is 'special' because its biochemical fat isn't known NJ
- L-Carnitine + 4,8 dimethylnonanoyl-CoA ⇌ CoA + 4,8-dimethylnonanoyl carnitine in the cytosol. DMNONCOACRNCPT1, no gene assigned. PMID 9299016, 9819701.
- 4,8-dimethylnonanoyl carnitine [cytosol] ⇌ 4,8-dimethylnonanoyl carnitine [mitochondrion]. 4,8 dimethylnonanoyl carnitine transport (mitochondria), no gene assigned. PMID 9299016, 9819701.
- L-Carnitine + eicosatetranoyl coenzyme A → CoA + Eicosatetranoyl carnitine in the cytosol. carnitine O-palmitoyltransferase (EC 2.3.1.21), encoded by (CPT1B) or (CPT1B) or (CPT1B) or (CPT1C) or (CPT1A) or (CPT1B).
- Eicosatetranoyl carnitine [cytosol] → Eicosatetranoyl carnitine [mitochondrion]. transport into the mitochondria (carnitine), encoded by SLC25A20.
- CoA + Eicosatetranoyl carnitine → L-Carnitine + eicosatetranoyl coenzyme A in the mitochondrion. carnitine transferase, encoded by CPT2.
- H2O + CoA + NAD+ + FAD + eicosatetranoyl coenzyme A → H+ + NADH + Acetyl-CoA + FADH2 + stearidonyl coenzyme A in the mitochondrion. Beta oxidation  fatty acid (EC 4.2.1.74), encoded by (ACADS) or (ACADM). _1 rounds of beta ox c20:4 -> c18:4 4 step FAO lumped for 2 rounds  also includes EC 1.1.1.35, 1.1.1.211, 1.3.3.6, 4.2.1.17, 4.2.1.74 NJ
- L-Carnitine + trans-Octadec-2-enoyl-CoA → CoA + Elaidic carnitine in the cytosol. carnitine O-palmitoyltransferase (EC 2.3.1.21), encoded by (CPT1B) or (CPT1B) or (CPT1B) or (CPT1C) or (CPT1A) or (CPT1B).
- Elaidic carnitine [cytosol] → Elaidic carnitine [mitochondrion]. transport into the mitochondria (carnitine), encoded by SLC25A20.
- CoA + Elaidic carnitine → L-Carnitine + trans-Octadec-2-enoyl-CoA in the mitochondrion. carnitine transferase, encoded by CPT2.
- 5 H2O + 5 CoA + 5 NAD+ + 4 FAD + trans-Octadec-2-enoyl-CoA → 5 H+ + 5 NADH + 5 Acetyl-CoA + 4 FADH2 + Octanoyl-CoA (n-C8:0CoA) in the mitochondrion. Beta oxidation  fatty acid (EC 4.2.1.74), encoded by (ACADS) or (ACADM). _5 rounds of beta ox, 1 loss of degree of unsat -> 4 fad oxidized c18:1 -> c8:0 4 step FAO lumped for 2 rounds  also includes EC 1.1.1.35, 1.1.1.211, 1.3.3.6, 4.2.1.17, 4.2.1.74 NJ
- L-Carnitine + Hexacosanoyl-CoA (n-C26:0CoA) → CoA + hexacosanoyl carnitine in the cytosol. carnitine O-palmitoyltransferase (EC 2.3.1.21), encoded by (CPT1B) or (CPT1B) or (CPT1B) or (CPT1C) or (CPT1A) or (CPT1B).
- hexacosanoyl carnitine [cytosol] → hexacosanoyl carnitine [mitochondrion]. transport into the mitochondria (carnitine), encoded by SLC25A20.
- CoA + hexacosanoyl carnitine → L-Carnitine + Hexacosanoyl-CoA (n-C26:0CoA) in the mitochondrion. carnitine transferase, encoded by CPT2.
- L-Carnitine + heptadecanoyl coa → CoA + heptadecanoyl carnitine in the cytosol. carnitine fatty-acyl transferase (EC 2.3.1.21), encoded by (CPT1B) or (CPT1B) or (CPT1A) or (CPT1C) or (CPT1B). PMID 1988962.
- heptadecanoyl carnitine [cytosol] → heptadecanoyl carnitine [mitochondrion]. heptadecanoate transport into the mitochondria, encoded by SLC25A20. PMID 14598172.
- CoA + heptadecanoyl carnitine → L-Carnitine + heptadecanoyl coa in the mitochondrion. heptadecanoate transport into the mitochondria, encoded by CPT2. PMID 11274214, 1528846, 1988962.
- 7 H2O + 7 CoA + 7 NAD+ + 7 FAD + heptadecanoyl coa → 7 H+ + 7 NADH + 7 Acetyl-CoA + Propanoyl-CoA + 7 FADH2 in the mitochondrion. Beta oxidation of long chain fatty acid (odd chain) (EC 1.3.99.3), encoded by ACADM. PMID 2565344. by extension from even chain lumped FAO - should double-check stoich in future NJ
- CoA + 3-oxo-(2S)-methylisocapryloyl-CoA ⇌ Propanoyl-CoA + 4-methyl-pentanoyl-CoA in the mitochondrion. RE3190 (EC 2.3.1.16), encoded by (ACAA2) or (HADHB) or (HADHA). PMID 10407780, 9469587, 9819701.
- FAD + 4-methyl-pentanoyl-CoA ⇌ FADH2 + 4-methyl-trans-2-pentenoyl-CoA in the mitochondrion. RE3186 (EC 1.3.99.3), encoded by (ACADM) or (ACADL) or (ACADSB). PMID 10407780, 9469587, 9819701.
- H2O + 4-methyl-trans-2-pentenoyl-CoA ⇌ 3(S)-hydroxy-4-methyl-pentanoyl-CoA in the mitochondrion. RE3194 (EC 4.2.1.17), encoded by (ECHS1) or (HADHA) or (EHHADH) or (HADHB). PMID 10407780, 9469587, 9819701.
- NAD+ + 3(S)-hydroxy-4-methyl-pentanoyl-CoA ⇌ H+ + NADH + 3-oxo-4-methyl-pentanoyl-CoA in the mitochondrion. RE3179 (EC 1.1.1.35), encoded by (HADHA) or (HSD17B4) or (EHHADH) or (HADH) or (HSD17B10) or (HADHB). PMID 10407780, 9469587, 9819701.
- H2O + CoA + NAD+ + FAD + heptadecanoyl coa → H+ + NADH + Acetyl-CoA + FADH2 + pentadecanoyl Coenzyme A in the mitochondrion. fatty acid beta oxidation(C17-->C15)m, encoded by ACADVL and HADHA and HADHB. mitochondrial beta oxidation of odd chain fatty acids.after this it follows reaction no.80 untill the production of propanoyl coA,which after conversion to succinyl coA,enters TCA.
- 6 H2O + 6 CoA + 6 NAD+ + 6 FAD + pentadecanoyl Coenzyme A → 6 H+ + 6 NADH + 6 Acetyl-CoA + Propanoyl-CoA + 6 FADH2 in the mitochondrion. Beta oxidation of long chain fatty acid (odd chain) (EC 1.3.99.3), encoded by (ACADS) or (ACADM). PMID 2565344. by extension from even chain lumped FAO - should double-check stoich in future NJ
- H2O + CoA + NAD+ + FAD + pentadecanoyl Coenzyme A → H+ + NADH + Acetyl-CoA + FADH2 + tridecanoylcoa in the mitochondrion. fatty acid beta oxidation(C15-->C13)m, encoded by ACADVL and HADHA and HADHB. mitochondrial beta oxidation of odd chain fatty acids.
- H2O + CoA + NAD+ + FAD + tridecanoylcoa → H+ + NADH + Acetyl-CoA + FADH2 + undecanoylcoa in the mitochondrion. fatty acid beta oxidation(C13-->C11)m, encoded by ACADVL and HADHA and HADHB. mitochondrial beta oxidation of odd chain fatty acids.
- H2O + CoA + NAD+ + FAD + undecanoylcoa → H+ + NADH + Acetyl-CoA + FADH2 + nonanoylcoa in the mitochondrion. fatty acid beta oxidation(C11-->C9)m, encoded by ACADM and ECHS1 and HADH and ACAA2. mitochondrial beta oxidation of odd chain fatty acids.
- H2O + CoA + NAD+ + FAD + nonanoylcoa → H+ + NADH + Acetyl-CoA + FADH2 + heptanoylcoa in the mitochondrion. fatty acid beta oxidation(C9-->C7)m, encoded by ACADM and ECHS1 and HADH and ACAA2. mitochondrial beta oxidation of odd chain fatty acids.
- H2O + CoA + NAD+ + FAD + heptanoylcoa → H+ + NADH + Acetyl-CoA + FADH2 + pentanoylcoa in the mitochondrion. fatty acid beta oxidation(C7-->C5)m, encoded by ACADM and ECHS1 and HADH and ACAA2. mitochondrial beta oxidation of odd chain fatty acids.
- H2O + CoA + NAD+ + FAD + pentanoylcoa → H+ + NADH + Acetyl-CoA + Propanoyl-CoA + FADH2 in the mitochondrion. fatty acid beta oxidation(C5-->C3)m, encoded by ACADS and ECHS1 and HADH and ACAA2. mitochondrial beta oxidation of odd chain fatty acids.
- L-Carnitine + lignocericyl coenzyme A → CoA + lignoceryl carnitine in the cytosol. carnitine O-palmitoyltransferase (EC 2.3.1.21), encoded by (CPT1B) or (CPT1B) or (CPT1B) or (CPT1C) or (CPT1A) or (CPT1B).
- lignoceryl carnitine [cytosol] → lignoceryl carnitine [mitochondrion]. transport into the mitochondria (carnitine), encoded by SLC25A20.
- CoA + lignoceryl carnitine → L-Carnitine + lignocericyl coenzyme A in the mitochondrion. transport into the mitochondria (carnitine), encoded by CPT2.
- L-Carnitine + linoelaidyl coenzyme A → CoA + Linoelaidyl carnitine in the cytosol. carnitine O-palmitoyltransferase (EC 2.3.1.21), encoded by (CPT1B) or (CPT1B) or (CPT1B) or (CPT1C) or (CPT1A) or (CPT1B).
- Linoelaidyl carnitine [cytosol] → Linoelaidyl carnitine [mitochondrion]. transport into the mitochondria (carnitine), encoded by SLC25A20.
- CoA + Linoelaidyl carnitine → L-Carnitine + linoelaidyl coenzyme A in the mitochondrion. carnitine transferase, encoded by CPT2.
- 5 H2O + 5 CoA + 5 NAD+ + 3 FAD + linoelaidyl coenzyme A → 5 H+ + 5 NADH + 5 Acetyl-CoA + 3 FADH2 + Octanoyl-CoA (n-C8:0CoA) in the mitochondrion. Beta oxidation of fatty acid (EC 4.2.1.74), encoded by (ACADM) or (ACADS). c18:2, transe -> c8:0 - 5 rounds of beta ox, lose 2 degrees of unsat - only 3 fad oxidized 4 step FAO lumped also includes EC 1.1.1.35, 1.1.1.211, 1.3.3.6, 4.2.1.17, 4.2.1.74 NJ
- H2O + CoA + NAD+ + FAD + linoelaidyl coenzyme A → H+ + NADH + Acetyl-CoA + FADH2 + trans7,10-hexadecadienoylcoa in the mitochondrion. fatty acid beta oxidation trans(C18:2-->C16:2)m, encoded by ACADVL and HADHA and HADHB. PMID 20195903, 20490924. mitochondrial beta oxidation
- H2O + FAD + trans7,10-hexadecadienoylcoa → FADH2 + 3-hydroxy trans7,10-hexadecadienoylcoa in the mitochondrion. fatty acid beta oxidation(C16:2-->C16:2OH)m, encoded by ACADVL and HADHA. PMID 21281499.
- 3-hydroxy trans7,10-hexadecadienoylcoa [mitochondrion] ⇌ 3-hydroxy trans7,10-hexadecadienoylcoa [cytosol]. transport of 3-hydroxy trans7,10-hexadecadienoylcoa from mitochondria into cytosol, encoded by DBI. PMID 20511713, 11859412, 16908521, 8001684. acyl coA binding protein is localized in cytosol, nucelus, golgi, E.R., mitochondrial inter memebrane space. In mitochondria its released when the integrity of the organelle is compromised. It has wide role in lipid metabolism, also acts as a coA transporter between different cellular compartments. can transport accumulated acyl coAs from cutosol into mitochondria for beta oxidation or into cytosol for either transport into other compartemnts or for elliciting signalling cascades.
- L-Carnitine + 3-hydroxy trans7,10-hexadecadienoylcoa ⇌ CoA + 3-hydroxy trans7,10-hexadecadienoyl carnitine in the cytosol. production of 3-hydroxy hexadecadienoyl carnitine, encoded by CPT1A or CPT1B or CPT1C. PMID 21281499.
- 3-hydroxy trans7,10-hexadecadienoyl carnitine [cytosol] → 3-hydroxy trans7,10-hexadecadienoyl carnitine [extracellular space]. excretion of C16:2OH, no gene assigned. PMID 21281499.
- H2O + CoA + NAD+ + FAD + trans7,10-hexadecadienoylcoa → H+ + NADH + Acetyl-CoA + FADH2 + trans5,8tetradecadienoylcoa in the mitochondrion. fatty acid beta oxidation trans(C16:2-->C14:2)m, encoded by ACADVL and HADHA and HADHB. PMID 20195903, 20490924. mitochondrial beta oxidation
- H2O + FAD + trans5,8tetradecadienoylcoa → FADH2 + 3-hydroxy trans5,8tetradecadienoyl coa in the mitochondrion. fatty acid beta oxidation(C14:2-->C14:2OH)m, encoded by ACADVL and HADHA. PMID 21281499.
- 3-hydroxy trans5,8tetradecadienoyl coa [mitochondrion] ⇌ 3-hydroxy trans5,8tetradecadienoyl coa [cytosol]. transport of 3-hydroxytetradeca dienoyl coa from mitochondria into cytosol, encoded by DBI. PMID 20511713, 11859412, 16908521, 8001684. acyl coA binding protein is localized in cytosol, nucelus, golgi, E.R., mitochondrial inter memebrane space. In mitochondria its released when the integrity of the organelle is compromised. It has wide role in lipid metabolism, also acts as a coA transporter between different cellular compartments. can transport accumulated acyl coAs from cutosol into mitochondria for beta oxidation or into cytosol for either transport into other compartemnts or for elliciting signalling cascades.
- L-Carnitine + 3-hydroxy trans5,8tetradecadienoyl coa ⇌ CoA + 3-hydroxy trans5,8tetradecadienoyl carnitine in the cytosol. production of 3-hydroxytetradeca dienoyl carnitine, encoded by CPT1A or CPT1B or CPT1C. PMID 21281499.
- 3-hydroxy trans5,8tetradecadienoyl carnitine [cytosol] → 3-hydroxy trans5,8tetradecadienoyl carnitine [extracellular space]. excretion of C14:2-OH, no gene assigned. PMID 21281499.
- H2O + CoA + NAD+ + FAD + trans5,8tetradecadienoylcoa → H+ + NADH + Acetyl-CoA + FADH2 + trans3,6dodecadienoylcoa in the mitochondrion. fatty acid beta oxidation trans(C14:2-->C12:2)m, encoded by ACADVL and HADHA and HADHB. PMID 20195903, 20490924. mitochondrial beta oxidation
- trans3,6dodecadienoylcoa → trans2,6dodecadienoylcoa in the mitochondrion. isomerization trans(C12:2)m, encoded by ECI1. cis-delta3->trans-delta2 isomerase
- H2O + CoA + NAD+ + trans2,6dodecadienoylcoa → H+ + NADH + Acetyl-CoA + trans4decenoylcoa in the mitochondrion. fatty acid beta oxidation trans(C12:2-->C10:1)m, encoded by ECHS1 and HADH and ACAA2. PMID 20195903, 20490924. mitochondrial beta oxidation
- FAD + trans4decenoylcoa → FADH2 + cis2trans4decadienoylcoa in the mitochondrion. fatty acid beta oxidation trans(C10:1-->C10:2)m, encoded by ACADM. PMID 15337167. first cycle of mitochondrial beta oxidation.
- H+ + NADPH + cis2trans4decadienoylcoa → NADP+ + 3-decenoylcoa in the mitochondrion. fatty acid beta oxidation trans(C10:2-->C10:1)m, encoded by DECR1. PMID 7818482. 2,4-dienoyl coA reductase
- L-Carnitine + linoleic coenzyme A → CoA + Linoleyl carnitine in the cytosol. carnitine O-palmitoyltransferase (EC 2.3.1.21), encoded by (CPT1B) or (CPT1B) or (CPT1B) or (CPT1C) or (CPT1A) or (CPT1B).
- Linoleyl carnitine [cytosol] → Linoleyl carnitine [mitochondrion]. transport into the mitochondria (carnitine), encoded by SLC25A20.
- CoA + Linoleyl carnitine → L-Carnitine + linoleic coenzyme A in the mitochondrion. carnitine transferase, encoded by CPT2.
- 5 H2O + 5 CoA + 5 NAD+ + 3 FAD + linoleic coenzyme A → 5 H+ + 5 NADH + 5 Acetyl-CoA + 3 FADH2 + Octanoyl-CoA (n-C8:0CoA) in the mitochondrion. Beta oxidation of fatty acid (EC 4.2.1.74), encoded by (ACADM) or (ACADS). c18:2,n-6 -> c8:0 - 5 rounds of beta ox, lose 2 degrees of unsat - only 3 fad oxidized 4 step FAO lumped also includes EC 1.1.1.35, 1.1.1.211, 1.3.3.6, 4.2.1.17, 4.2.1.74 NJ
- CoA + ATP + linoleate ⇌ AMP + Diphosphate + linoleic coenzyme A in the mitochondrion. RE1514 (EC 6.2.1.3), encoded by (ACSL4) or (ACSL3) or (ACSL1) or (ACSL5) or (ACSL6). PMID 10479480, 10675551, 11707336, 9784915. IT - fixed proton
- FAD + linoleic coenzyme A ⇌ FADH2 + trans,cis,cis-2,9,12-octadecatrienoyl-CoA in the mitochondrion. RE1516 (EC 1.3.99.13), encoded by (ACADL) or (ACOX1). PMID 10407780, 11356167, 8973539.
- H2O + trans,cis,cis-2,9,12-octadecatrienoyl-CoA ⇌ (3S)-3-hydroxylinoleoyl-CoA in the mitochondrion. RE1523 (EC 4.2.1.17), encoded by (ECHS1) or (HADHA) or (EHHADH) or (HADHB). PMID 10407780, 7923814, 9568246, 9920399.
- NAD+ + (3S)-3-hydroxylinoleoyl-CoA → H+ + NADH + 3-oxolinoleoyl-CoA in the mitochondrion. RE0512 (EC 1.1.1.35), encoded by (HADHA) or (HSD17B4) or (EHHADH) or (HADH) or (HSD17B10) or (HADHB). PMID 7846063.
- H2O + CoA + NAD+ + FAD + linoleic coenzyme A → H+ + NADH + Acetyl-CoA + FADH2 + 7,10-hexadecadienoylcoa in the mitochondrion. fatty acid beta oxidation(C18:2-->C16:2)m, encoded by ACADVL and HADHA and HADHB. "the dehydrogenase action can also be catalyzed by ACAD9 gene(Biochemical and Biophysical Research Communications,Volume 297, Issue 4, 4 October 2002, Pages 1033-1042)."
- H2O + CoA + NAD+ + FAD + 7,10-hexadecadienoylcoa → H+ + NADH + Acetyl-CoA + FADH2 + 5,8-tetradecadienoylcoa in the mitochondrion. fatty acid beta oxidation(C16:2-->C14:2)m, encoded by ACADVL and HADHA and HADHB. PMID 20195903, 20490924.
- H2O + FAD + linoleic coenzyme A → FADH2 + 3-hydroxyoctadecadienoylcoa in the mitochondrion. fatty acid beta oxidation(C18:2-->C18:2OH)m, encoded by ACADVL and HADHA. PMID 9510849.
- 3-hydroxyoctadecadienoylcoa [mitochondrion] ⇌ 3-hydroxyoctadecadienoylcoa [cytosol]. transport of 3-hydroxyoctadecadienoyl coa from mitochondria into cytosol, encoded by DBI. PMID 20511713, 11859412, 16908521, 8001684. acyl coA binding protein is localized in cytosol, nucelus, golgi, E.R., mitochondrial inter memebrane space. In mitochondria its released when the integrity of the organelle is compromised. It has wide role in lipid metabolism, also acts as a coA transporter between different cellular compartments. can transport accumulated acyl coAs from cutosol into mitochondria for beta oxidation or into cytosol for either transport into other compartemnts or for elliciting signalling cascades.
- L-Carnitine + 3-hydroxyoctadecadienoylcoa ⇌ CoA + 3-hydroxyoctadecadienoylcarnitine in the cytosol. production of 3-hydroxyoctadecadienoylcarnitine, encoded by CPT1A or CPT1B or CPT1C.
- 3-hydroxyoctadecadienoylcarnitine [cytosol] → 3-hydroxyoctadecadienoylcarnitine [extracellular space]. transport of 3-hydroxyoctadecadienoyl carnitine into extra cellular space, no gene assigned. detected in FAO disorders
- L-Carnitine + alpha-Linolenoyl-CoA → CoA + alpha-linolenyl carnitine in the cytosol. carnitine O-palmitoyltransferase (EC 2.3.1.21), encoded by (CPT1B) or (CPT1B) or (CPT1B) or (CPT1C) or (CPT1A) or (CPT1B).
- alpha-linolenyl carnitine [cytosol] → alpha-linolenyl carnitine [mitochondrion]. transport into the mitochondria (carnitine), encoded by SLC25A20.
- CoA + alpha-linolenyl carnitine → L-Carnitine + alpha-Linolenoyl-CoA in the mitochondrion. carnitine transferase, encoded by CPT2.
- 5 H2O + 5 CoA + 5 NAD+ + 2 FAD + alpha-Linolenoyl-CoA → 5 H+ + 5 NADH + 5 Acetyl-CoA + 2 FADH2 + Octanoyl-CoA (n-C8:0CoA) in the mitochondrion. Beta oxidation of fatty acid (EC 4.2.1.74), encoded by (ACADM) or (ACADS). c18:3, n-3 -> c8:0 - 5 rounds of beta ox, lose 3 degrees of unsat - only 2 fad oxidized 4 step FAO lumped also includes EC 1.1.1.35, 1.1.1.211, 1.3.3.6, 4.2.1.17, 4.2.1.74 NJ
- H2O + CoA + NAD+ + FAD + alpha-Linolenoyl-CoA → H+ + NADH + Acetyl-CoA + FADH2 + 7,10,13-hexadecatrienoylcoa in the mitochondrion. fatty acid beta oxidation(C18:3-->C16:3)m, encoded by ACADVL and HADHA and HADHB. PMID 20195903, 20490924. mitochondrial beta oxidation
- H2O + CoA + NAD+ + FAD + 7,10,13-hexadecatrienoylcoa → H+ + NADH + Acetyl-CoA + FADH2 + 5,8,11-tetradecatrienoylcoa in the mitochondrion. fatty acid beta oxidation(C16:3-->C14:3)m, encoded by ACADVL and HADHA and HADHB. PMID 20195903, 20490924.
- L-Carnitine + gamma-linolenoyl-CoA(4-) → CoA + gamma-linolenyl carnitine in the cytosol. carnitine O-palmitoyltransferase (EC 2.3.1.21), encoded by (CPT1B) or (CPT1B) or (CPT1B) or (CPT1C) or (CPT1A) or (CPT1B).
- gamma-linolenyl carnitine [cytosol] → gamma-linolenyl carnitine [mitochondrion]. transport into the mitochondria (carnitine), encoded by SLC25A20.
- CoA + gamma-linolenyl carnitine → L-Carnitine + gamma-linolenoyl-CoA(4-) in the mitochondrion. carnitine transferase (EC 2.3.1.21), encoded by CPT2.
- L-Carnitine + nervonyl coenzyme A → CoA + Nervonyl carnitine in the cytosol. carnitine O-palmitoyltransferase (EC 2.3.1.21), encoded by (CPT1B) or (CPT1B) or (CPT1B) or (CPT1C) or (CPT1A) or (CPT1B).
- Nervonyl carnitine [cytosol] → Nervonyl carnitine [mitochondrion]. transport into the mitochondria (carnitine), encoded by SLC25A20.
- CoA + Nervonyl carnitine → L-Carnitine + nervonyl coenzyme A in the mitochondrion. carnitine transferase, encoded by CPT2.
- L-Carnitine + pentadecanoyl Coenzyme A → CoA + pendtadenoyl carnitine in the cytosol. carnitine fatty-acyl transferase (EC 2.3.1.21), encoded by (CPT1B) or (CPT1B) or (CPT1B) or (CPT1A) or (CPT1C) or (CPT1B). PMID 1988962.
- pendtadenoyl carnitine [cytosol] → pendtadenoyl carnitine [mitochondrion]. pentadecanoate transport into the mitochondria, encoded by SLC25A20. PMID 14598172.
- CoA + pendtadenoyl carnitine → L-Carnitine + pentadecanoyl Coenzyme A in the mitochondrion. pentadecanoate transport into the mitochondria, encoded by CPT2. PMID 11274214, 1528846, 1988962.
- L-Carnitine + R total 2 coenzyme A → CoA + R total 2 carnitine in the cytosol. carnitine fatty-acyl transferase (EC 2.3.1.21), encoded by (CPT1B) or (CPT1B) or (CPT1B) or (CPT1A) or (CPT1C) or (CPT1B). PMID 1988962.
- R total 2 carnitine [cytosol] → R total 2 carnitine [mitochondrion]. R group transport into the mitochondria, encoded by SLC25A20. PMID 14598172.
- CoA + R total 2 carnitine → L-Carnitine + R total 2 coenzyme A in the mitochondrion. R group transport into the mitochondria, encoded by CPT2. PMID 11274214, 1528846, 1988962.
- L-Carnitine + R total 3 Coenzyme A → CoA + R total 3 carnitine in the cytosol. carnitine fatty-acyl transferase (EC 2.3.1.21), encoded by (CPT1B) or (CPT1B) or (CPT1B) or (CPT1A) or (CPT1C) or (CPT1B). PMID 1988962.
- R total 3 carnitine [cytosol] → R total 3 carnitine [mitochondrion]. R group transport into the mitochondria, encoded by SLC25A20. PMID 14598172.
- CoA + R total 3 carnitine → L-Carnitine + R total 3 Coenzyme A in the mitochondrion. R group transport into the mitochondria, encoded by CPT2. PMID 11274214, 1528846, 1988962.
- L-Carnitine + R total Coenzyme A → CoA + R total carnitine in the cytosol. carnitine fatty-acyl transferase (EC 2.3.1.21), encoded by (CPT1B) or (CPT1B) or (CPT1B) or (CPT1A) or (CPT1C) or (CPT1B). PMID 1988962.
- R total carnitine [cytosol] → R total carnitine [mitochondrion]. R group transport into the mitochondria, encoded by SLC25A20. PMID 14598172.
- CoA + R total carnitine → L-Carnitine + R total Coenzyme A in the mitochondrion. R group transport into the mitochondria, encoded by CPT2. PMID 11274214, 1528846, 1988962.
- L-Carnitine + stearidonyl coenzyme A → CoA + stearidonyl carnitine in the cytosol. carnitine O-palmitoyltransferase (EC 2.3.1.21), encoded by (CPT1B) or (CPT1B) or (CPT1B) or (CPT1C) or (CPT1A) or (CPT1B).
- stearidonyl carnitine [cytosol] → stearidonyl carnitine [mitochondrion]. transport into the mitochondria (carnitine), encoded by SLC25A20.
- CoA + stearidonyl carnitine → L-Carnitine + stearidonyl coenzyme A in the mitochondrion. carnitine transferase, encoded by CPT2.
- L-Carnitine + tetracosapentaenoyl coenzyme A, n-3 → CoA + tetracosapentaenoyl carnitine in the cytosol. carnitine O-palmitoyltransferase (EC 2.3.1.21), encoded by (CPT1B) or (CPT1B) or (CPT1B) or (CPT1C) or (CPT1A) or (CPT1B).
- tetracosapentaenoyl carnitine [cytosol] → tetracosapentaenoyl carnitine [mitochondrion]. transport into the mitochondria (carnitine), encoded by SLC25A20.
- CoA + tetracosapentaenoyl carnitine → L-Carnitine + tetracosapentaenoyl coenzyme A, n-3 in the mitochondrion. carnitine transferase, encoded by CPT2.
- L-Carnitine + tetracosapentaenoyl coenzyme A, n-6 → CoA + tetracosapentaenoyl carnitine in the cytosol. carnitine O-palmitoyltransferase (EC 2.3.1.21), encoded by (CPT1B) or (CPT1B) or (CPT1B) or (CPT1C) or (CPT1A) or (CPT1B).
- tetracosapentaenoyl carnitine [cytosol] → tetracosapentaenoyl carnitine [mitochondrion]. transport into the mitochondria (carnitine), encoded by SLC25A20.
- CoA + tetracosapentaenoyl carnitine → L-Carnitine + tetracosapentaenoyl coenzyme A, n-6 in the mitochondrion. carnitine transferase, encoded by CPT2.
- L-Carnitine + tetracosatetraenoyl coenzyme A → CoA + Tetracosatetraenoyl carnitine in the cytosol. carnitine O-palmitoyltransferase (EC 2.3.1.21), encoded by (CPT1B) or (CPT1B) or (CPT1B) or (CPT1C) or (CPT1A) or (CPT1B).
- Tetracosatetraenoyl carnitine [cytosol] → Tetracosatetraenoyl carnitine [mitochondrion]. transport into the mitochondria (carnitine), encoded by SLC25A20.
- CoA + Tetracosatetraenoyl carnitine → L-Carnitine + tetracosatetraenoyl coenzyme A in the mitochondrion. carnitine transferase, encoded by CPT2.
- L-Carnitine + timnodonyl coenzyme A → CoA + Timnodonyl carnitine in the cytosol. carnitine O-palmitoyltransferase (EC 2.3.1.21), encoded by (CPT1B) or (CPT1B) or (CPT1B) or (CPT1C) or (CPT1A) or (CPT1B).
- Timnodonyl carnitine [cytosol] → Timnodonyl carnitine [mitochondrion]. transport into the mitochondria (carnitine), encoded by SLC25A20.
- CoA + Timnodonyl carnitine → L-Carnitine + timnodonyl coenzyme A in the mitochondrion. carnitine transferase, encoded by CPT2.
- L-Carnitine + Tetradecanoyl-CoA (n-C14:0CoA) → CoA + tetradecanoyl carnitine in the cytosol. carnitine O-palmitoyltransferase (EC 2.3.1.21), encoded by (CPT1B) or (CPT1B) or (CPT1A) or (CPT1B) or (CPT1C) or (CPT1B).
- tetradecanoyl carnitine [cytosol] → tetradecanoyl carnitine [mitochondrion]. transport into the mitochondria (carnitine), encoded by SLC25A20.
- CoA + tetradecanoyl carnitine → L-Carnitine + Tetradecanoyl-CoA (n-C14:0CoA) in the mitochondrion. carnitine transferase, encoded by CPT2.
- L-Carnitine + vaccenyl coenzyme A → CoA + Vaccenyl carnitine in the cytosol. carnitine O-palmitoyltransferase (EC 2.3.1.21), encoded by (CPT1B) or (CPT1B) or (CPT1B) or (CPT1C) or (CPT1A) or (CPT1B).
- Vaccenyl carnitine [cytosol] → Vaccenyl carnitine [mitochondrion]. transport into the mitochondria (carnitine), encoded by SLC25A20.
- CoA + Vaccenyl carnitine → L-Carnitine + vaccenyl coenzyme A in the mitochondrion. carnitine transferase, encoded by CPT2.
- 5 H2O + 5 CoA + 5 NAD+ + 4 FAD + vaccenyl coenzyme A → 5 H+ + 5 NADH + 5 Acetyl-CoA + 4 FADH2 + Octanoyl-CoA (n-C8:0CoA) in the mitochondrion. Beta oxidation  fatty acid (EC 4.2.1.74), encoded by (ACADS) or (ACADM). _5 rounds of beta ox, 1 loss of degree of unsat -> 4 fad oxidized c18:1 -> c8:0 4 step FAO lumped for 2 rounds  also includes EC 1.1.1.35, 1.1.1.211, 1.3.3.6, 4.2.1.17, 4.2.1.74 NJ
- Malonyl-CoA + L-Carnitine → CoA + Malonyl-Carnitin in the cytosol. Palmitoyl-CoA:L-carnitine O-palmitoyltransferase Fatty acid metabolism EC:2.3.1.21, encoded by CPT1A and CPT2. PMID 1735445, 1988962, 2355017, 6361812, 7892212. Closed in the default model.
- L-Carnitine + linoleic coenzyme A → CoA + linoleic-Carnitine in the cytosol. Palmitoyl-CoA:L-carnitine O-palmitoyltransferase Fatty acid metabolism EC:2.3.1.21, no gene assigned. PMID 1735445, 1988962, 2355017, 6361812, 7892212. Closed in the default model.
- L-Carnitine + palmitoleyl-CoA(4-) → CoA + palmitoleoyl-Carnitine in the cytosol. Palmitoyl-CoA:L-carnitine O-palmitoyltransferase Fatty acid metabolism EC:2.3.1.21, encoded by (AI971036.1) or (IDH1) or (IDH2). PMID 1735445, 1988962, 2355017, 6361812, 7892212. Closed in the default model.
- L-Carnitine + Octadecenoyl-CoA (n-C18:1CoA) → CoA + L-Oleoylcarnitine in the cytosol. EC:2.3.1.21, no gene assigned. PMID 1735445, 1988962, 2355017, 6361812, 7892212. Closed in the default model.
- Propanoyl-CoA + L-Carnitine → CoA + O-Propanoylcarnitine in the cytosol. EC:2.3.1.21, no gene assigned. PMID 12133002, 4475632, 5810070.
- L-Carnitine + Decanoyl-CoA (n-C10:0CoA) ⇌ CoA + decanoyl carnitine in the cytosol. production of decanoylcarnitine, encoded by CPT1A or CPT1B or CPT1C. PMID 18767270, 18075239.

Subsystem: Fatty acid oxidation